Path2Models BMID000000140473: genome-scale metabolic model of Alicycliphilus denitrificans (strain JCM 14587 / BC)
Generated automatically from KEGG and MetaCyc with the SuBliMinaL Toolbox for the Path2Models project (PMID 24180668). The file also holds 1990 placeholder transport steps without genes, one for each metabolite, which are not listed.

The model has 2050 reactions, 3918 metabolites and 1860 genes. Metabolites by compartment: intracellular 1943, extracellular 1942, biomass 33.
The model assigns no subsystems; reactions are grouped by the KEGG pathway of their KEGG reaction, so a group may be only a fragment of its pathway. Arrows are two-way because the pipeline did not curate directions.

Subsystems (reactions, genes):
- Reactions with no subsystem: 745, 711
- Purine metabolism: 90, 105
- Pyrimidine metabolism: 58, 68
- Arginine and proline metabolism: 56, 88
- Porphyrin and chlorophyll metabolism: 45, 62
- Pyruvate metabolism: 44, 117
- Fatty acid biosynthesis: 44, 23
- Glycolysis / Gluconeogenesis: 42, 94
- Glyoxylate and dicarboxylate metabolism: 41, 97
- Cysteine and methionine metabolism: 40, 52
- Benzoate degradation: 37, 117
- Glycine, serine and threonine metabolism: 36, 71
- Valine, leucine and isoleucine degradation: 35, 81
- Carbon fixation pathways in prokaryotes: 34, 140
- Fatty acid degradation: 33, 97
- Methane metabolism: 31, 76
- Phenylalanine, tyrosine and tryptophan biosynthesis: 31, 46
- Amino sugar and nucleotide sugar metabolism: 30, 35
- Alanine, aspartate and glutamate metabolism: 30, 55
- Butanoate metabolism: 28, 109
- Nitrogen metabolism: 27, 43
- Aminoacyl-tRNA biosynthesis: 27, 55
- Citrate cycle (TCA cycle): 26, 57
- Propanoate metabolism: 26, 65
- Folate biosynthesis: 26, 24
- Fatty acid elongation: 25, 64
- One carbon pool by folate: 25, 22
- Valine, leucine and isoleucine biosynthesis: 24, 38
- Phenylalanine metabolism: 24, 73
- Glycerophospholipid metabolism: 23, 25
- Tryptophan metabolism: 22, 71
- Ubiquinone and other terpenoid-quinone biosynthesis: 22, 24
- Pantothenate and CoA biosynthesis: 22, 31
- Carbon fixation in photosynthetic organisms: 21, 34
- Pentose phosphate pathway: 21, 34
- Terpenoid backbone biosynthesis: 19, 35
- Lysine biosynthesis: 19, 39
- Histidine metabolism: 19, 41
- Nicotinate and nicotinamide metabolism: 18, 28
- Glutathione metabolism: 16, 37
- beta-Alanine metabolism: 16, 36
- Chlorocyclohexane and chlorobenzene degradation: 16, 15
- Lipopolysaccharide biosynthesis: 16, 22
- Tyrosine metabolism: 15, 40
- Peptidoglycan biosynthesis: 15, 20
- Xylene degradation: 15, 28
- Vitamin B6 metabolism: 15, 11
- Biotin metabolism: 15, 16
- Aminobenzoate degradation: 14, 40
- Geraniol degradation: 14, 23
- Fructose and mannose metabolism: 12, 12
- Galactose metabolism: 12, 9
- Biosynthesis of unsaturated fatty acids: 12, 17
- Lysine degradation: 12, 73
- Selenocompound metabolism: 12, 17
- Riboflavin metabolism: 12, 16
- Starch and sucrose metabolism: 11, 14
- Sulfur metabolism: 11, 21
- Styrene degradation: 11, 20
- alpha-Linolenic acid metabolism: 11, 40
- Toluene degradation: 11, 40
- Thiamine metabolism: 11, 13
- Ascorbate and aldarate metabolism: 10, 20
- Inositol phosphate metabolism: 9, 13
- Fluorobenzoate degradation: 8, 5
- Glycerolipid metabolism: 8, 15
- Cyanoamino acid metabolism: 7, 14
- D-Glutamine and D-glutamate metabolism: 7, 25
- Streptomycin biosynthesis: 7, 11
- C5-Branched dibasic acid metabolism: 6, 17
- Dioxin degradation: 6, 26
- Naphthalene degradation: 6, 5
- Lipoic acid metabolism: 6, 4
- Steroid degradation: 6, 1
- Pentose and glucuronate interconversions: 5, 14
- Taurine and hypotaurine metabolism: 5, 18
- Tropane, piperidine and pyridine alkaloid biosynthesis: 5, 8
- Phosphonate and phosphinate metabolism: 5, 5
- Chloroalkane and chloroalkene degradation: 5, 10
- Limonene and pinene degradation: 5, 10
- Synthesis and degradation of ketone bodies: 4, 22
- Caprolactam degradation: 4, 15
- Bisphenol degradation: 4, 1
- Polyketide sugar unit biosynthesis: 4, 8
- Ether lipid metabolism: 4, 1
- Polycyclic aromatic hydrocarbon degradation: 4, 3
- Nitrotoluene degradation: 4, 3
- Carotenoid biosynthesis: 4, 3
- Retinol metabolism: 4, 5
- Glucosinolate biosynthesis: 3, 3
- Butirosin and neomycin biosynthesis: 3, 7
- Primary bile acid biosynthesis: 3, 4
- Steroid biosynthesis: 3, 1
- Sesquiterpenoid and triterpenoid biosynthesis: 3, 1
- Novobiocin biosynthesis: 2, 10
- Isoquinoline alkaloid biosynthesis: 2, 8
- D-Alanine metabolism: 2, 9
- Arachidonic acid metabolism: 2, 9
- Benzoxazinoid biosynthesis: 1, 2
- Biosynthesis of vancomycin group antibiotics: 1, 2
- Tetracycline biosynthesis: 1, 5
- Aflatoxin biosynthesis: 1, 5
- Biosynthesis of type II polyketide products: 1, 4
- Linoleic acid metabolism: 1, 1
- Zeatin biosynthesis: 1, 1
- N-Glycan biosynthesis: 1, 1
- Biosynthesis of siderophore group nonribosomal peptides: 1, 1
- Penicillin and cephalosporin biosynthesis: 1, 1
- Stilbenoid, diarylheptanoid and gingerol biosynthesis: 1, 1
- Biosynthesis of ansamycins: 1, 4
- Ethylbenzene degradation: 1, 1
- Atrazine degradation: 1, 1

Biomass reaction BIOMASS_REACTION: glycine + L-tyrosine zwitterion + L-aspartate(1-) + L-lysinium(1+) + L-threonine zwitterion + L-isoleucine zwitterion + L-leucine zwitterion + L-valine zwitterion + L-argininium(1+) + L-asparagine zwitterion + glutamate(1-) + L-glutamine zwitterion + L-proline + L-histidine zwitterion + L-alanine zwitterion + L-serine + L-cysteine zwitterion + L-methionine zwitterion + L-phenylalanine + L-tryptophan zwitterion + AMP + GMP(3-) + CMP + UMP(2-) + dAMP + dGMP(2-) + dCMP(2-) + dTMP + glycogen + ATP => ADP + phosphate + biomass